One subsystem of filtered-Reactions.tbl (DriesClose/Validation-PaRMMoSaHN), a genome-scale metabolic model of an organism or community that the file does not name: 7 reactions and 2 genes.

1. D-glucose aldose-ketose-isomerase, EC 5.3.1.5
   D-Glucose <=> D-Fructose  (cytosol)
   Genes: KDHFCO_05260
   KEGG R00307; MetaNetX MNXR105254

2. D-glucose aldose-ketose-isomerase, EC 5.3.1.5
   beta-D-Glucose <=> D-Fructose  (cytosol)
   Genes: KDHFCO_05260

3. alpha-D-Glucose aldose-ketose-isomerase, EC 5.3.1.5
   ALPHA-D-GLUCOSE <=> D-Fructose  (cytosol)
   Genes: KDHFCO_05260

4. D-xylose aldose-ketose-isomerase, EC 5.3.1.5
   Xylose <=> D-Lyxulose  (cytosol)
   Genes: KDHFCO_05260
   KEGG R01432; MetaNetX MNXR105253

5. ATP:D-xylulose 5-phosphotransferase, EC 2.7.1.17
   ATP + D-Lyxulose => H+ + ADP + D-Xylulose5-phosphate  (cytosol)
   Genes: KDHFCO_12840
   KEGG R01639; MetaNetX MNXR105255

6. D-xylose aldose-ketose-isomerase, EC 5.3.1.5
   alpha-D-Xylose <=> D-Lyxulose  (cytosol)
   Genes: KDHFCO_05260

7. D-xylose aldose-ketose-isomerase, EC 5.3.1.5
   beta-D-Xylose <=> D-Lyxulose  (cytosol)
   Genes: KDHFCO_05260

Subsystem: D-xylose degradation I